Pentose and glucuronate interconversions in an organism or community that the file does not name
Subsystem of Clostridioides_9 (cgj-tang/MAMBO_MCMC_run), a genome-scale metabolic model of an organism or community that the file does not name. It holds 6 reactions and 10 genes.
The model file names no subsystems; reactions are grouped by the subsystem or pathway that their identifiers have in BiGG, VMH, KEGG or MetaCyc, so a group may be only a fragment of its pathway.

- D-Altronate => H2O + 2-keto-3-deoxygluconate in the cytosol_0. D-Altronate hydro-lyase (EC 4.2.1.7), encoded by (kb|g.3022.peg.2190) or (kb|g.3022.peg.2524) or (kb|g.3022.peg.2719) or (kb|g.3022.peg.2859).
- L-ribulose-5-phosphate <=> D-Xylulose5-phosphate in the cytosol_0. L-ribulose-5-phosphate 4-epimerase (EC 5.1.3.4), encoded by kb|g.3022.peg.1626.
- ATP + D-Lyxulose <=> ADP + D-Xylulose5-phosphate in the cytosol_0. ATP:D-xylulose 5-phosphotransferase (EC 2.7.1.17), encoded by kb|g.3022.peg.2222.
- Xylose <=> D-Lyxulose in the cytosol_0. D-Xylose ketol-isomerase (EC 5.3.1.5), encoded by kb|g.3022.peg.2117.
- UTP + Glucose-1-phosphate <=> PPi + UDP-glucose in the cytosol_0. UTP:alpha-D-glucose-1-phosphate uridylyltransferase (EC 2.7.7.9), encoded by (kb|g.3022.peg.2790) or (kb|g.3022.peg.2890).
- H2O + 2 NAD + UDP-glucose <=> 2 NADH + 3 H+ + UDPglucuronate in the cytosol_0. UDPglucose:NAD+ oxidoreductase (EC 1.1.1.22), encoded by kb|g.3022.peg.2333.